# Prodigiosin biosynthesis - Ralstonia pseudosolanacearum RS 476
KEGG pathway rpu00333
Organism: Ralstonia pseudosolanacearum RS 476 (Prokaryotes > Bacteria > Betaproteobacteria > Ralstonia)
Derived from the reference map by orthology, which does not show that the pathway is active here.
Only part of this genome's gene assignments is listed here.
Class: Metabolism > Biosynthesis of other secondary metabolites

## Reactions
* Malonyl-CoA => Dodecanoyl-[acyl-carrier protein]. Malonyl-CoA + Acetyl-CoA <=> Dodecanoyl-[acyl-carrier protein] (R11671). Catalysed by 3-oxoacyl-[acyl-carrier protein] reductase: CDC45_02235, CDC45_02770, fabG (CDC45_05375), CDC45_11155, fabG (CDC45_11980), CDC45_19135, CDC45_19420; enoyl-[acyl-carrier protein] reductase I: CDC45_06020; [acyl-carrier-protein] S-malonyltransferase: fabD (CDC45_05370).
